Bifidobacterium_animalis_subsp__lactis_DSM_10140_SEED_model (Waschina/gapseqEval): Peptidoglycan biosynthesis
Organism: Bifidobacterium animalis
7 reactions and 6 genes.
The model file names no subsystems; reactions are grouped by the subsystem or pathway that their identifiers have in BiGG, VMH, KEGG or MetaCyc, so a group may be only a fragment of its pathway.

1. UDP N acetylmuramoyl L alanyl D glutamate L lysine gamma ligase ADP forming, EC 6.3.2.7
   ATP + L-Lysine + UDP-N-acetylmuramoyl-L-alanyl-D-glutamate <=> ADP + Phosphate + H+ + UDP-N-acetylmuramoyl-L-alanyl-D-glutamyl-L-lysine  (cytosol_0)
   Genes: fig|555970.3.peg.365

2. Undecaprenyl-diphosphate phosphohydrolase, EC 3.6.1.27
   H2O + Bactoprenyl diphosphate => Phosphate + 2 H+ + Undecaprenylphosphate  (cytosol_0)
   Genes: fig|555970.3.peg.835

3. UDPMurAcoyl L Ala D gamma Glu L Lys D Ala D Ala undecaprenyl phosphate phospho N acetylmuramoyl pentapeptide transferase, EC 2.7.8.13
   Undecaprenylphosphate + UDPMurAc(oyl-L-Ala-D-gamma-Glu-L-Lys-D-Ala-D-Ala) <=> UMP + MurAc(oyl-L-Ala-D-gamma-Glu-L-Lys-D-Ala-D-Ala)-diphospho- undecaprenol  (cytosol_0)
   Genes: fig|555970.3.peg.1204

4. UDP N acetylmuramoyl L alanyl gamma D glutamyl meso 2 6 diaminopimeloyl D alanyl D alanine undecaprenyl phosphate phospho N acetylmuramoyl pentapeptide transferase, EC 2.7.8.13
   Undecaprenylphosphate + UDP-N-acetylmuramoyl-L-alanyl-D-glutamyl-6-carboxy-L-lysyl-D-alanyl- D-alanine <=> UMP + Undecaprenyl-diphospho-N-acetylmuramoyl-L-alanyl-D-glutamyl-meso-2-6-diaminopimeloyl-D-alanyl-D-alanine  (cytosol_0)
   Genes: fig|555970.3.peg.1204

5. UDP N acetyl D glucosamine undecaprenyl diphospho N acetylmuramoyl L alanyl gamma D glutamyl meso 2 6 diaminopimeloyl D alanyl D alanine 4 beta N acetylglucosaminlytransferase, EC 2.4.1.227
   UDP-N-acetylglucosamine + Undecaprenyl-diphospho-N-acetylmuramoyl-L-alanyl-D-glutamyl-meso-2-6-diaminopimeloyl-D-alanyl-D-alanine <=> UDP + Undecaprenyl-diphospho-N-acetylmuramoyl--N-acetylglucosamine-L-ala-D-glu-meso-2-6-diaminopimeloyl-D-ala-D-ala  (cytosol_0)
   Genes: fig|555970.3.peg.1201

6. UDP N acetyl D glucosamine N acetyl alpha D muramyloyl L Ala gamma D Glu L Lys D Ala D Ala diphosphoundecaprenol 4 beta N acetylglucosaminlytransferase, EC 2.4.1.227
   UDP-N-acetylglucosamine + MurAc(oyl-L-Ala-D-gamma-Glu-L-Lys-D-Ala-D-Ala)-diphospho- undecaprenol <=> UDP + Undecaprenyl-diphospho-N-acetylmuramoyl-(N-acetylglucosamine)-L-alanyl-gamma-D-glutamyl-L-lysyl-D-alanyl-D-alanine  (cytosol_0)
   Genes: fig|555970.3.peg.1201

7. Undecaprenyl diphospho N acetylmuramoyl N acetylglucosamine L alanyl gamma D glutamyl L lysyl D alanyl D alanine ammonia ligase ADP forming, EC 6.3.5.-
   ATP + NH3 + Undecaprenyl-diphospho-N-acetylmuramoyl-(N-acetylglucosamine)-L-alanyl-gamma-D-glutamyl-L-lysyl-D-alanyl-D-alanine => ADP + Phosphate + H+ + Undecaprenyl-diphospho-N-acetylmuramoyl-(N-acetylglucosamine)-L-alanyl-D-isoglutaminyl-L-lysyl-D-alanyl-D-alanine  (cytosol_0)
   Genes: fig|555970.3.peg.1221 or fig|555970.3.peg.709

Genes: fig|555970.3.peg.1201, fig|555970.3.peg.1204, fig|555970.3.peg.365, fig|555970.3.peg.1221, fig|555970.3.peg.709, fig|555970.3.peg.835